One subsystem of 1118054.3 (emmamglass/ProbioticsAndWomensHealth), a genome-scale metabolic model of Brevibacillus massiliensis: 15 reactions and 13 genes.
The model file names no subsystems; reactions are grouped by the subsystem or pathway that their identifiers have in BiGG, VMH, KEGG or MetaCyc, so a group may be only a fragment of its pathway.
The model names genes by KEGG entries, such as thef:E1B22_06155. These are probably homologs, not this organism's own genes.

- 5-Formyltetrahydrofolate + ATP => 5-10-Methenyltetrahydrofolate + ADP + Phosphate in the cytosol. 5-Formyltetrahydrofolate Cyclo-Ligase (EC 6.3.3.2), encoded by thef:E1B22_06155 or rum:CK1_06990 or lpil:LIP_0154 or bfm:BP422_28105.
- H+ + 10-Formyltetrahydrofolate <=> H2O + 5-10-Methenyltetrahydrofolate in the cytosol. Methenyltetrahydrofolate Cyclohydrolase (EC 3.5.4.9), encoded by bbe:BBR47_23370.
- NADPH + 5-10-Methenyltetrahydrofolate <=> NADP + 5-10-Methylenetetrahydrofolate in the cytosol. Methylenetetrahydrofolate Dehydrogenase (Nadp+) (EC 1.5.1.5), encoded by bbe:BBR47_23370.
- NADH + H+ + 5-10-Methylenetetrahydrofolate <=> NAD + 5-Methyltetrahydrofolate in the cytosol. 5-Methyltetrahydrofolate:Nad+ Oxidoreductase (EC 1.5.1.20), encoded by bbar:RHAL1_02630 or sags:SaSA20_1663.
- NADPH + H+ + 5-10-Methylenetetrahydrofolate <=> NADP + 5-Methyltetrahydrofolate in the cytosol. 5,10-methylenetetrahydrofolate reductase (FADH)-(NADP) (EC 1.5.1.20), encoded by bbar:RHAL1_02630 or sags:SaSA20_1663.
- 2 H+ + Tetrahydrofolate + N-Formyl-GAR <=> H2O + 5-10-Methenyltetrahydrofolate + GAR in the cytosol. N2-Formyl-N1-(5-phospho-D-ribosyl)glycinamide formyltransferase (EC 2.1.2.2), encoded by bbe:BBR47_06030.
- H+ + 5-Formyltetrahydrofolate => H2O + 5-10-Methenyltetrahydrofolate in the cytosol. RXN-6321 (EC 2.1.2.10), encoded by bfm:BP422_06685.
- Folate + 2 NADPH + 2 H+ <=> 2 NADP + Tetrahydrofolate in the cytosol. 5,6,7,8-Tetrahydrofolate:Nadp+ Oxidoreductase (EC 1.5.1.3), encoded by ntr:B0W44_01385.
- NADP + Tetrahydrofolate <=> NADPH + H+ + Dihydrofolate in the cytosol. 5,6,7,8-tetrahydrofolate:NADP+ oxidoreductase (EC 1.5.1.3), encoded by ntr:B0W44_01385.
- NAD + Dihydrofolate <=> NADH + H+ + Folate in the cytosol. Dihydrofolate:NAD+ oxidoreductase (EC 1.5.1.3), encoded by ntr:B0W44_01385.
- 2 NAD + Tetrahydrofolate <=> 2 NADH + 2 H+ + Folate in the cytosol. 5,6,7,8-Tetrahydrofolate:NAD+ oxidoreductase (EC 1.5.1.3), encoded by ntr:B0W44_01385.
- NADP + Dihydrofolate <=> NADPH + H+ + Folate in the cytosol. Dihydrofolate:NADP+ oxidoreductase (EC 1.5.1.3), encoded by ntr:B0W44_01385.
- NADH + H+ + Dihydrofolate <=> NAD + Tetrahydrofolate in the cytosol. 5,6,7,8-Tetrahydrofolate:NAD+ oxidoreductase (EC 1.5.1.3), encoded by ntr:B0W44_01385.
- L-Methionyl-tRNA + 10-Formyltetrahydrofolate <=> N-Formylmethionyl-tRNA + H+ + Tetrahydrofolate in the cytosol. 10-Formyltetrahydrofolate:L-methionyl-tRNA N-formyltransferase (EC 2.1.2.9), encoded by tmr:Tmar_0918 or bbe:BBR47_37290.
- ATP + Formate + Tetrahydrofolate <=> ADP + Phosphate + 10-Formyltetrahydrofolate in the cytosol. Formate--Tetrahydrofolate Ligase (EC 6.3.4.3), encoded by asac:ATHSA_0965.

Subsystem: One carbon pool by folate